47839.7 (emmamglass/ProbioticsAndWomensHealth): Transport
Organism: Mycobacterium triplex
39 reactions.
The model file names no subsystems; reactions are grouped by the subsystem or pathway that their identifiers have in BiGG, VMH, KEGG or MetaCyc, so a group may be only a fragment of its pathway.

- Mn2+ [extracellular] + H2O [extracellular] + ATP [cytosol] <-> Mn2+ [cytosol] + ADP [cytosol] + Phosphate [cytosol] + H+ [cytosol]. Abc-Type Manganese Permease Complex (EC 3.6.3.35, 3.A.1.15.-, 7.2.2.c), no gene assigned.
- 2 Cl- [extracellular] + H+ [extracellular] <-> H+ [cytosol] + 2 Cl- [cytosol]. Chloride/Proton Antiport, no gene assigned.
- BIOT [extracellular] + H+ [extracellular] <-> H+ [cytosol] + BIOT [cytosol]. Biotin uptake, no gene assigned.
- Co2+ [extracellular] <-> Co2+ [cytosol]. cobalt (Co+2) transport via diffusion (extracellular to periplasm), no gene assigned.
- 2 H+ [extracellular] + 2 L-Leucine [extracellular] <-> 2 H+ [cytosol] + 2 L-Leucine [cytosol]. Cotransport of L-leucine and H+, no gene assigned.
- Ca2+ [extracellular] + H2O [extracellular] + ATP [cytosol] <-> Ca2+ [cytosol] + ADP [cytosol] + Phosphate [cytosol] + H+ [cytosol]. calcium efflux  via ABC system (EC 3.6.3.-, 3.6.3.8, 7.2.2.h), no gene assigned.
- 2 L-Methionine [extracellular] + 2 H+ [extracellular] <-> 2 L-Methionine [cytosol] + 2 H+ [cytosol]. Cotransport of L-methionine and H+, no gene assigned.
- 2 L-Histidine [extracellular] + 2 H+ [extracellular] <-> 2 H+ [cytosol] + 2 L-Histidine [cytosol]. Cotransport of L-histidine and H+, no gene assigned.
- Cytosine [extracellular] <-> Cytosine [cytosol]. cytosine transport via diffusion (extracellular to periplasm), no gene assigned.
- Oxaloacetate [extracellular] + H+ [extracellular] + 2 Na+ [extracellular] <-> CO2 [cytosol] + Pyruvate [cytosol] + 2 Na+ [cytosol]. Oxaloacetate Decarboxylase (na pump), no gene assigned.
- 2 NADPH [cytosol] + O2 [cytosol] + 14 H+ [cytosol] -> 2 H2O [extracellular] + 2 NADP [cytosol] + 12 H+ [extracellular]. Light_rxn_1, no gene assigned.
- Riboflavin [extracellular] <-> Riboflavin [cytosol]. Riboflavin permease, no gene assigned.
- 2 L-Phenylalanine [extracellular] + 2 H+ [extracellular] <-> 2 L-Phenylalanine [cytosol] + 2 H+ [cytosol]. Cotransport of L-phenylalanine and H+, no gene assigned.
- 2 H+ [extracellular] + 2 L-Cysteine [extracellular] <-> 2 H+ [cytosol] + 2 L-Cysteine [cytosol]. Cotransport of L-cysteine and H+, no gene assigned.
- 3 Phosphate [extracellular] + 3 ADP [cytosol] + 14 H+ [extracellular] <-> 3 H2O [cytosol] + 3 ATP [cytosol] + 11 H+ [cytosol]. Light_rxn_2, no gene assigned.
- Pyridoxol [extracellular] + H2O [cytosol] + ATP [cytosol] -> ADP [cytosol] + Phosphate [cytosol] + H+ [cytosol] + Pyridoxol [cytosol]. Pyridoxine active transporter, no gene assigned.
- H+ [extracellular] + Choline [extracellular] <-> H+ [cytosol] + Choline [cytosol]. choline transport via proton symport (periplasm), no gene assigned.
- L-Tryptophan [extracellular] + H2O [extracellular] + ATP [cytosol] -> ADP [cytosol] + Phosphate [cytosol] + L-Tryptophan [cytosol] + H+ [cytosol]. Nonpolar-Amino-Acid-Transporting Atpase (EC 3.6.3.22), no gene assigned.
- H2O [extracellular] + ATP [cytosol] + Mg [extracellular] -> ADP [cytosol] + Phosphate [cytosol] + H+ [cytosol] + Mg [cytosol]. Mg2+-Importing Atpase (EC 3.6.3.2, 7.2.2.m), no gene assigned.
- Adenosine [extracellular] <-> Adenosine [cytosol]. Trans-Rxnavi-26458.Ce.Brachyexp.Adenosine_Adenosine, no gene assigned.
- Thiamin [extracellular] <-> Thiamin [cytosol]. Thiamine transport via diffusion (extracellular to periplasm), no gene assigned.
- Choline [extracellular] + H2O [extracellular] + ATP [cytosol] -> ADP [cytosol] + Phosphate [cytosol] + H+ [cytosol] + Choline [cytosol]. Choline Transport Via Abc System, no gene assigned.
- Citrate [extracellular] + Isocitrate [extracellular] <-> Citrate [cytosol] + Isocitrate [cytosol]. Tricarboxylate Transport Protein, no gene assigned.
- H+ [extracellular] + Nicotinamide [extracellular] <-> H+ [cytosol] + Nicotinamide [cytosol]. rxn11334, no gene assigned.
- Folate [extracellular] + H+ [extracellular] <-> H+ [cytosol] + Folate [cytosol]. Folate Transport Via Proton Simport, no gene assigned.
- L-Glutamate [extracellular] + L-Aspartate [extracellular] <-> L-Glutamate [cytosol] + L-Aspartate [cytosol]. Aspartate-glutamate transporter, no gene assigned.
- L-Glutamate [extracellular] + L-Proline [extracellular] <-> L-Glutamate [cytosol] + L-Proline [cytosol]. -, no gene assigned.
- L-Asparagine [extracellular] + Na+ [extracellular] <-> L-Asparagine [cytosol] + Na+ [cytosol]. Asparagine/Na+ symporter, no gene assigned.
- L-Isoleucine [extracellular] + Na+ [extracellular] <-> L-Isoleucine [cytosol] + Na+ [cytosol]. L-Isoleucine Transport In Via Sodium Symport, no gene assigned.
- L-Arginine [extracellular] + L-Glutamine [extracellular] <-> L-Arginine [cytosol] + L-Glutamine [cytosol]. sodium independent glutamine/arginine exchange, no gene assigned.
- 2 Glycine [extracellular] + 2 H+ [extracellular] <-> 2 Glycine [cytosol] + 2 H+ [cytosol]. Cotransport of L-glycine and H+, no gene assigned.
- L-Valine [extracellular] <-> L-Valine [cytosol]. Trans-Rxnbwi-115362.Ce.Maizeexp.Val_Val, no gene assigned.
- 2 L-Alanine [extracellular] + 2 H+ [extracellular] <-> 2 L-Alanine [cytosol] + 2 H+ [cytosol]. Cotransport of L-alanine and H+, no gene assigned.
- 2 L-Serine [extracellular] + 2 H+ [extracellular] <-> 2 L-Serine [cytosol] + 2 H+ [cytosol]. Cotransport of L-serine and H+, no gene assigned.
- Ubiquinone-8 [extracellular] + H2O [extracellular] + D-Glucose [extracellular] -> Ubiquinol-8 [cytosol] + H+ [cytosol] + GLCN [cytosol]. Glucose dehydrogenase (ubiquinone-8 as acceptor) (periplasm), no gene assigned.
- H2O [extracellular] + ATP [cytosol] + L-Tyrosine [extracellular] -> ADP [cytosol] + Phosphate [cytosol] + H+ [cytosol] + L-Tyrosine [cytosol]. ATP phosphohydrolase (polar-amino-acid-importing) (EC 3.6.3.21), no gene assigned.
- L-Threonine [extracellular] + Na+ [extracellular] <-> L-Threonine [cytosol] + Na+ [cytosol]. L-threonine  via sodium symport (periplasm), no gene assigned.
- 10 NADH [cytosol] + 45 H+ [extracellular] + 10 Ubiquinone-8 [extracellular] <-> 10 NAD [cytosol] + 35 H+ [cytosol] + 10 Ubiquinol-8 [cytosol]. NADH dehydrogenase (ubiquinone-8 & 3.5 protons), no gene assigned.
- L-Lysine [extracellular] + H+ [extracellular] <-> L-Lysine [cytosol] + H+ [cytosol]. L-Lysine Transport Out Via Proton Antiport Reversible, no gene assigned.